Butirosin and neomycin biosynthesis in Lactobacillus brevis (strain ATCC 367 / JCM 1170)
Subsystem of Path2Models BMID000000140614, a genome-scale metabolic model of Lactobacillus brevis (strain ATCC 367 / JCM 1170). It holds 2 reactions and 4 genes.
The model assigns no subsystems; reactions are grouped by the KEGG pathway of their KEGG reaction, so a group may be only a fragment of its pathway. Arrows are two-way because the pipeline did not curate directions.

reaction | equation | compartment | EC | gene rule | PMID
ATP:D-glucose 6-phosphotransferase | H(+) + beta-D-glucose 6-phosphate(2-) + ADP ⇌ ATP + D-glucopyranose | intracellular | 2.7.1.1, 2.7.1.2 | LVIS_0996 | -
FMNH2:NAD+ oxidoreductase | 2 H(+) + NADH(2-) + flavin mononucleotide ⇌ FMNH2 + NAD(+) | intracellular | 1.5.1.-, 1.5.1.29, 1.5.1.39, 1.5.1.41, 1.5.1.42 | MetaCyc_GJ8S_1599_MONOMER or MetaCyc_GJ8S_1978_MONOMER or MetaCyc_GJ8S_2184_MONOMER | -

Genes: LVIS_0996, MetaCyc_GJ8S_1599_MONOMER, MetaCyc_GJ8S_1978_MONOMER, MetaCyc_GJ8S_2184_MONOMER